KBase model GCF_000725405.1: Exchange and demand reactions
Organism: Dermacoccus nishinomiyaensis
86 reactions.

Boundary reactions, extracellular space, leaves the system: Gly-Gln; L-Serine; Amylotriose; BET; Gly-Cys; D-Alanine; GABA; Cytosine; L-methionine R-oxide; Sulfoacetate; hexanesulfonate; Gly-Met; Taurine; Maltohexaose; L-Cysteate; gly-asp-L; Gly-Phe; Glycerol-3-phosphate; Isethionate; Thiamin; D-Methionine; Hg2+; Maltose; Nitrite; MOPS; Ala-His; Uracil; Cys-Gly; L-Valine; Ala-Gln; Cd2+; L-alanylglycine; Ala-Leu; L-Methionine S-oxide; Pb; L-Methionine; Allantoin; Arsenate; CO2; Gly-Tyr; methanesulfonate; ala-L-asp-L; Gly-Leu; ala-L-glu-L; L-Lysine; Nitrate; gly-glu-L; met-L-ala-L; L-Leucine; Arsenite; gly-pro-L; Glycerol; PPi; L-Proline; ethanesulfonate; Glycine; L-Isoleucine; L-Lactate; HYXN; D-Serine; butanesulfonate; Choline; Formate; ala-L-Thr-L; gly-asn-L.

Boundary reactions, extracellular space, both ways: Fe2+; Ni2+; Ca2+; O2; H+; Sulfate; Cl-; Mn2+; fe3; K+; Co2+; Phosphate; Cu2+; Zn2+; Mg; D-Glucose; NH3; Na+; H2O.

Boundary reactions, cytosol, leaves the system: Biomass; S-Adenosyl-4-methylthio-2-oxobutanoate.